# Metabolic pathways - Nitrosococcus wardiae (part 3 of 7)
KEGG pathway nwr01100
Organism: Nitrosococcus wardiae (Prokaryotes > Bacteria > other Gammaproteobacteria > Nitrosococcus)
Projected from a reference pathway through KEGG orthologs, so not all of it need apply to this organism.

[Pyrimidine ribonucleotide biosynthesis, UMP => UDP/UTP,CDP/CTP (module M00052, complete in this genome)]
(3) UTP <=> CTP. ATP + UTP + Ammonia <=> ADP + Orthophosphate + CTP (R00571, EC 6.3.4.2). Catalysed by CTP synthase: E3U44_10505. Alternatively: ATP + UTP + L-Glutamine + H2O <=> ADP + Orthophosphate + CTP + L-Glutamate (R00573, EC 6.3.4.2). Catalysed by CTP synthase: E3U44_10505.
(4) CTP <=> CDP. ATP + CDP <=> ADP + CTP (R00570, EC 2.7.4.6). Catalysed by nucleoside-diphosphate kinase: E3U44_17745.

[Ectoine biosynthesis, aspartate => ectoine (module M00033, complete in this genome)]
(1) L-Aspartate <=> 4-Phospho-L-aspartate. Reaction R00480 (E3U44_13825, E3U44_17580), as in step 1 of module M00016.
(2) 4-Phospho-L-aspartate <=> L-Aspartate 4-semialdehyde. Reaction R02291 (E3U44_13880), as in step 2 of module M00016.
(3) L-Aspartate 4-semialdehyde <=> L-2,4-Diaminobutanoate. L-Glutamate + L-Aspartate 4-semialdehyde <=> 2-Oxoglutarate + L-2,4-Diaminobutanoate (R06977, EC 2.6.1.76). Catalysed by diaminobutyrate-2-oxoglutarate transaminase: ectB (E3U44_10640).
(4) L-2,4-Diaminobutanoate <=> N(gamma)-Acetyldiaminobutyrate. L-2,4-Diaminobutanoate + Acetyl-CoA <=> N(gamma)-Acetyldiaminobutyrate + CoA (R06978, EC 2.3.1.178). Catalysed by L-2,4-diaminobutyric acid acetyltransferase: ectA (E3U44_10645).
(5) N(gamma)-Acetyldiaminobutyrate <=> Ectoine. N(gamma)-Acetyldiaminobutyrate <=> H2O + Ectoine (R06979, EC 4.2.1.108). Catalysed by L-ectoine synthase: E3U44_13830.

[ADP-LDmanHep biosynthesis, sedoheptulose-7P => ADP-LDmanHep (module M00064, complete in this genome)]
(1) Sedoheptulose 7-phosphate <=> D-glycero-beta-D-manno-Heptose 7-phosphate (R05645, EC 5.3.1.28). Catalysed by D-sedoheptulose 7-phosphate isomerase: E3U44_02110, E3U44_16485.
(2) D-glycero-beta-D-manno-Heptose 7-phosphate <=> D-glycero-beta-D-manno-Heptose 1,7-bisphosphate. ATP + D-glycero-beta-D-manno-Heptose 7-phosphate <=> ADP + D-glycero-beta-D-manno-Heptose 1,7-bisphosphate (R05646, EC 2.7.1.167). Catalysed by D-beta-D-heptose 7-phosphate kinase / D-beta-D-heptose 1-phosphate adenosyltransferase: hldE (E3U44_06700).
(3) D-glycero-beta-D-manno-Heptose 1,7-bisphosphate <=> D-glycero-beta-D-manno-Heptose 1-phosphate. D-glycero-beta-D-manno-Heptose 1,7-bisphosphate + H2O <=> D-glycero-beta-D-manno-Heptose 1-phosphate + Orthophosphate (R05647, EC 3.1.3.82). Catalysed by D-glycero-D-manno-heptose 1,7-bisphosphate phosphatase: gmhB (E3U44_05610).
(4) D-glycero-beta-D-manno-Heptose 1-phosphate <=> ADP-D-glycero-beta-D-manno-heptose. ATP + D-glycero-beta-D-manno-Heptose 1-phosphate <=> Diphosphate + ADP-D-glycero-beta-D-manno-heptose (R05644, EC 2.7.7.70). Catalysed by D-beta-D-heptose 7-phosphate kinase / D-beta-D-heptose 1-phosphate adenosyltransferase: hldE.
(5) ADP-D-glycero-beta-D-manno-heptose <=> ADP-L-glycero-beta-D-manno-heptose (R05176, EC 5.1.3.20). Catalysed by ADP-L-glycero-D-manno-heptose 6-epimerase: rfaD (E3U44_06695).

[NAD biosynthesis, aspartate => quinolinate => NAD (module M00115, complete in this genome)]
(1) L-Aspartate <=> Iminoaspartate. L-Aspartate + Oxygen <=> Iminoaspartate + Hydrogen peroxide (R00481, EC 1.4.3.16). Catalysed by L-aspartate oxidase: nadB (E3U44_00735).
(2) Iminoaspartate <=> Quinolinate. Quinolinate + 2 H2O + Orthophosphate <=> Iminoaspartate + Glycerone phosphate (R04292, EC 2.5.1.72). Catalysed by quinolinate synthase: nadA (E3U44_04775).
(3) Quinolinate <=> Nicotinate D-ribonucleotide. Nicotinate D-ribonucleotide + Diphosphate + CO2 <=> Quinolinate + 5-Phospho-alpha-D-ribose 1-diphosphate (R03348, EC 2.4.2.19). Catalysed by nicotinate-nucleotide pyrophosphorylase (carboxylating): E3U44_10550.
(4) Nicotinate D-ribonucleotide <=> Deamino-NAD+. ATP + Nicotinate D-ribonucleotide <=> Diphosphate + Deamino-NAD+ (R03005, EC 2.7.7.18). Catalysed by nicotinate-nucleotide adenylyltransferase: nadD (E3U44_01500).
(5) Deamino-NAD+ <=> NAD+. ATP + Deamino-NAD+ + L-Glutamine + H2O <=> AMP + Diphosphate + NAD+ + L-Glutamate (R00257, EC 6.3.5.1). Catalysed by NAD+ synthase (glutamine-hydrolysing): E3U44_00460.

[Coenzyme A biosynthesis, pantothenate => CoA (module M00120, complete in this genome)]
(1) Pantothenate <=> D-4'-Phosphopantothenate. ATP + Pantothenate <=> ADP + D-4'-Phosphopantothenate (R03018, EC 2.7.1.33). Catalysed by type III pantothenate kinase: E3U44_10365.
(2) D-4'-Phosphopantothenate <=> (R)-4'-Phosphopantothenoyl-L-cysteine. CTP + D-4'-Phosphopantothenate + L-Cysteine <=> CMP + Diphosphate + (R)-4'-Phosphopantothenoyl-L-cysteine (R04231, EC 6.3.2.5). Catalysed by phosphopantothenoylcysteine decarboxylase / phosphopantothenate---cysteine ligase: coaBC (E3U44_03400).
(3) (R)-4'-Phosphopantothenoyl-L-cysteine <=> Pantetheine 4'-phosphate. (R)-4'-Phosphopantothenoyl-L-cysteine <=> Pantetheine 4'-phosphate + CO2 (R03269, EC 4.1.1.36). Catalysed by phosphopantothenoylcysteine decarboxylase / phosphopantothenate---cysteine ligase: coaBC.
(4) Pantetheine 4'-phosphate <=> Dephospho-CoA. ATP + Pantetheine 4'-phosphate <=> Diphosphate + Dephospho-CoA (R03035, EC 2.7.7.3). Catalysed by pantetheine-phosphate adenylyltransferase: coaD (E3U44_08380).
(5) Dephospho-CoA <=> CoA. ATP + Dephospho-CoA <=> ADP + CoA (R00130, EC 2.7.1.24). Catalysed by dephospho-CoA kinase: E3U44_04805.

[Biotin biosynthesis, pimeloyl-ACP/CoA => biotin (module M00123, complete in this genome)]
(1) Pimeloyl-[acyl-carrier protein] <=> 8-Amino-7-oxononanoate. Pimeloyl-[acyl-carrier protein] + L-Alanine <=> 8-Amino-7-oxononanoate + Acyl-carrier protein + CO2 (R10124, EC 2.3.1.47). Catalysed by 8-amino-7-oxononanoate synthase: bioF (E3U44_00485).
(2) New starting compound: Pimeloyl-CoA <=> 8-Amino-7-oxononanoate. Pimeloyl-CoA + L-Alanine <=> 8-Amino-7-oxononanoate + CoA + CO2 (R03210, EC 2.3.1.47). Catalysed by 8-amino-7-oxononanoate synthase: bioF.
(3) 8-Amino-7-oxononanoate <=> 7,8-Diaminononanoate. S-Adenosyl-L-methionine + 8-Amino-7-oxononanoate <=> S-Adenosyl-4-methylthio-2-oxobutanoate + 7,8-Diaminononanoate (R03231, EC 2.6.1.62). Catalysed by adenosylmethionine---8-amino-7-oxononanoate aminotransferase: E3U44_07465.
(4) 7,8-Diaminononanoate <=> Dethiobiotin. ATP + 7,8-Diaminononanoate + CO2 <=> ADP + Orthophosphate + Dethiobiotin (R03182, EC 6.3.3.3). Catalysed by dethiobiotin synthetase: bioD (E3U44_00470).
(5) Dethiobiotin <=> Biotin. Dethiobiotin + Sulfur donor + 2 S-Adenosyl-L-methionine + 2 e- + 2 H+ <=> Biotin + 2 L-Methionine + 2 5'-Deoxyadenosine (R01078, EC 2.8.1.6). Catalysed by biotin synthase: bioB (E3U44_00490).

[Molybdenum cofactor biosynthesis, GTP => molybdenum cofactor (module M00880, complete in this genome)]
(1) GTP <=> (8S)-3',8-Cyclo-7,8-dihydroguanosine 5'-triphosphate. GTP + S-Adenosyl-L-methionine + Reduced acceptor <=> (8S)-3',8-Cyclo-7,8-dihydroguanosine 5'-triphosphate + 5'-Deoxyadenosine + L-Methionine + Acceptor (R09394, EC 4.1.99.22). Catalysed by GTP 3',8-cyclase: moaA (E3U44_16080).
(2) (8S)-3',8-Cyclo-7,8-dihydroguanosine 5'-triphosphate <=> Precursor Z. (8S)-3',8-Cyclo-7,8-dihydroguanosine 5'-triphosphate + H2O <=> Precursor Z + Diphosphate (R11372, EC 4.6.1.17). Catalysed by cyclic pyranopterin monophosphate synthase: moaC (E3U44_01615).
(3) Precursor Z <=> Molybdopterin. Precursor Z + 2 Thiocarboxy-[sulfur-carrier protein] <=> Molybdopterin + 2 Sulfur-carrier protein (R09395, EC 2.8.1.12). Catalysed by molybdopterin synthase catalytic subunit: E3U44_01605.
(4) Molybdopterin <=> Adenylated molybdopterin. ATP + Molybdopterin <=> Diphosphate + Adenylated molybdopterin (R09726, EC 2.7.7.75). Catalysed by molybdopterin adenylyltransferase: moaB (E3U44_06480).
(5) Adenylated molybdopterin <=> Molybdoenzyme molybdenum cofactor. Adenylated molybdopterin + Molybdate <=> Molybdoenzyme molybdenum cofactor + AMP + H2O (R09735, EC 2.10.1.1). Catalysed by molybdopterin molybdotransferase: E3U44_09580.

[Adenine ribonucleotide biosynthesis, IMP => ADP,ATP (module M00049, complete in this genome)]
(1) IMP <=> N6-(1,2-Dicarboxyethyl)-AMP. GTP + IMP + L-Aspartate <=> GDP + Orthophosphate + N6-(1,2-Dicarboxyethyl)-AMP (R01135, EC 6.3.4.4). Catalysed by adenylosuccinate synthase: E3U44_03045.
(2) N6-(1,2-Dicarboxyethyl)-AMP <=> AMP. N6-(1,2-Dicarboxyethyl)-AMP <=> Fumarate + AMP (R01083, EC 4.3.2.2). Catalysed by adenylosuccinate lyase: purB.
(3) AMP <=> ADP. ATP + AMP <=> 2 ADP (R00127, EC 2.7.4.3). Catalysed by adenylate kinase: E3U44_01955.
(4) ADP <=> ATP. ATP + NDP <=> ADP + Nucleoside triphosphate (R00331, EC 2.7.4.6). Catalysed by nucleoside-diphosphate kinase: E3U44_17745.

[CMP-KDO biosynthesis, ribulose-5P => CMP-KDO (module M00063, complete in this genome)]
(1) D-Ribulose 5-phosphate <=> D-Arabinose 5-phosphate. D-Arabinose 5-phosphate <=> D-Ribulose 5-phosphate (R01530, EC 5.3.1.13). Catalysed by arabinose-5-phosphate isomerase: E3U44_06130.
(2) D-Arabinose 5-phosphate <=> 3-Deoxy-D-manno-octulosonate 8-phosphate. 3-Deoxy-D-manno-octulosonate 8-phosphate + Orthophosphate <=> Phosphoenolpyruvate + D-Arabinose 5-phosphate + H2O (R03254, EC 2.5.1.55). Catalysed by 2-dehydro-3-deoxyphosphooctonate aldolase (KDO 8-P synthase): E3U44_10510.
(3) 3-Deoxy-D-manno-octulosonate 8-phosphate <=> 3-Deoxy-D-manno-octulosonate. 3-Deoxy-D-manno-octulosonate 8-phosphate + H2O <=> 3-Deoxy-D-manno-octulosonate + Orthophosphate (R03350, EC 3.1.3.45). Catalysed by 3-deoxy-D-manno-octulosonate 8-phosphate phosphatase (KDO 8-P phosphatase): kdsC (E3U44_06125).
(4) 3-Deoxy-D-manno-octulosonate <=> CMP-3-deoxy-D-manno-octulosonate. CTP + 3-Deoxy-D-manno-octulosonate <=> Diphosphate + CMP-3-deoxy-D-manno-octulosonate (R03351, EC 2.7.7.38). Catalysed by 3-deoxy-manno-octulosonate cytidylyltransferase (CMP-KDO synthetase): kdsB (E3U44_07085).

[Assimilatory sulfate reduction, sulfate => H2S (module M00176, complete in this genome)]
(1) Sulfate <=> Adenylyl sulfate. ATP + Sulfate <=> Diphosphate + Adenylyl sulfate (R00529, EC 2.7.7.4). Catalysed by sulfate adenylyltransferase subunit 1: cysN (E3U44_09345); sulfate adenylyltransferase subunit 2: cysD (E3U44_09340).
(2) Adenylyl sulfate <=> 3'-Phosphoadenylyl sulfate. ATP + Adenylyl sulfate <=> ADP + 3'-Phosphoadenylyl sulfate (R00509, EC 2.7.1.25). Catalysed by adenylylsulfate kinase: cysC (E3U44_00815).
(3) 3'-Phosphoadenylyl sulfate <=> Sulfite. Thioredoxin + 3'-Phosphoadenylyl sulfate <=> Thioredoxin disulfide + Sulfite + Adenosine 3',5'-bisphosphate (R02021, EC 1.8.4.8). Catalysed by phosphoadenosine phosphosulfate reductase: E3U44_09335.
(4) Sulfite <=> Hydrogen sulfide. Hydrogen sulfide + 3 NADP+ + 3 H2O <=> Sulfite + 3 NADPH + 3 H+ (R00858, EC 1.8.1.2). Catalysed by sulfite reductase (NADPH) flavoprotein alpha-component: E3U44_16875; sulfite reductase (NADPH) hemoprotein beta-component: cysI (E3U44_16870).

[Glycine cleavage system (module M00621, complete in this genome)]
(1) Glycine + Lipoylprotein <=> [Protein]-S8-aminomethyldihydrolipoyllysine + CO2 (R03425, EC 1.4.4.2). Catalysed by glycine cleavage system P protein (glycine dehydrogenase) subunit 1: E3U44_17695; glycine cleavage system P protein (glycine dehydrogenase) subunit 2: E3U44_02830.
(2) [Protein]-S8-aminomethyldihydrolipoyllysine + Tetrahydrofolate <=> Dihydrolipoylprotein + 5,10-Methylenetetrahydrofolate + Ammonia (R04125, EC 2.1.2.10). Catalysed by glycine cleavage system T protein (aminomethyltransferase): gcvT (E3U44_04225).
(3) Dihydrolipoylprotein <=> Lipoylprotein. Dihydrolipoylprotein + NAD+ <=> Lipoylprotein + NADH + H+ (R03815, EC 1.8.1.4). Catalysed by dihydrolipoyl dehydrogenase: lpdA, E3U44_11230.
(4) From the substrate of step 2: Glycine + Tetrahydrofolate <=> Ammonia + 5,10-Methylenetetrahydrofolate. Glycine + Tetrahydrofolate + NAD+ <=> 5,10-Methylenetetrahydrofolate + Ammonia + CO2 + NADH + H+ (R01221, EC 1.4.1.27). Catalysed by glycine cleavage system P protein (glycine dehydrogenase) subunit 1: E3U44_17695; glycine cleavage system P protein (glycine dehydrogenase) subunit 2: E3U44_02830; dihydrolipoyl dehydrogenase: lpdA, E3U44_11230; glycine cleavage system T protein (aminomethyltransferase): gcvT; glycine cleavage system H protein: gcvH (E3U44_17700).

[Leucine biosynthesis, 2-oxoisovalerate => 2-oxoisocaproate (module M00432, complete in this genome)]
(1) 3-Methyl-2-oxobutanoic acid + Acetyl-CoA <=> alpha-Isopropylmalate. alpha-Isopropylmalate + CoA <=> Acetyl-CoA + 3-Methyl-2-oxobutanoic acid + H2O (R01213, EC 2.3.3.13). Catalysed by 2-isopropylmalate synthase: E3U44_00990.
(2) alpha-Isopropylmalate => (2R,3S)-3-Isopropylmalate. alpha-Isopropylmalate <=> 2-Isopropylmaleate + H2O (R03968, EC 4.2.1.33). Catalysed by 3-isopropylmalate/(R)-2-methylmalate dehydratase large subunit: leuC (E3U44_05900); 3-isopropylmalate/(R)-2-methylmalate dehydratase small subunit: leuD (E3U44_13890). Then: (2R,3S)-3-Isopropylmalate <=> 2-Isopropylmaleate + H2O (R04001, EC 4.2.1.33). Catalysed by 3-isopropylmalate/(R)-2-methylmalate dehydratase large subunit: leuC; 3-isopropylmalate/(R)-2-methylmalate dehydratase small subunit: leuD.
(3) (2R,3S)-3-Isopropylmalate <=> 4-Methyl-2-oxopentanoate. (2R,3S)-3-Isopropylmalate + NAD+ <=> (2S)-2-Isopropyl-3-oxosuccinate + NADH + H+ (R04426, EC 1.1.1.85). Catalysed by 3-isopropylmalate dehydrogenase: leuB (E3U44_13885). Then: 4-Methyl-2-oxopentanoate + CO2 <=> (2S)-2-Isopropyl-3-oxosuccinate (R01652). Non-enzymatic.

[Fatty acid biosynthesis, initiation (module M00082, complete in this genome)]
(1) Acetyl-CoA <=> Malonyl-CoA. ATP + Acetyl-CoA + HCO3- <=> ADP + Orthophosphate + Malonyl-CoA (R00742, EC 6.4.1.2). Catalysed by acetyl-CoA carboxylase, biotin carboxylase subunit: accC (E3U44_02305); acetyl-CoA carboxylase carboxyl transferase subunit alpha: E3U44_10495; acetyl-CoA carboxylase carboxyl transferase subunit beta: E3U44_13850; acetyl-CoA carboxylase biotin carboxyl carrier protein: E3U44_02300.
(2) Malonyl-CoA <=> Malonyl-[acyl-carrier protein]. Malonyl-CoA + Acyl-carrier protein <=> CoA + Malonyl-[acyl-carrier protein] (R01626, EC 2.3.1.39). Catalysed by [acyl-carrier-protein] S-malonyltransferase: fabD (E3U44_13510).
(3) From the substrate of step 1: Acetyl-CoA <=> Acetyl-[acyl-carrier protein]. Reaction R01624. No gene is listed for this step.
(4) Acetyl-[acyl-carrier protein] + Malonyl-[acyl-carrier protein] <=> Acetoacetyl-[acp]. Reaction R04355 (fabB, fabF), as in step 1 of module M00083.
Alternative to steps 3-4: Acetyl-CoA + Malonyl-[acyl-carrier protein] <=> Acetoacetyl-[acp]. Acetyl-CoA + Malonyl-[acyl-carrier protein] <=> Acetoacetyl-[acp] + CoA + CO2 (R10707, EC 2.3.1.180). Catalysed by 3-oxoacyl-[acyl-carrier-protein] synthase III: E3U44_13505.

[dTDP-L-Rha biosynthesis, Glc-1P => dTDP-L-Rha (module M00793, complete in this genome)]
(1) D-Glucose 1-phosphate <=> dTDP-glucose. dTTP + D-Glucose 1-phosphate <=> Diphosphate + dTDP-glucose (R02328, EC 2.7.7.24). Catalysed by glucose-1-phosphate thymidylyltransferase: rfbA (E3U44_08430).
(2) dTDP-glucose <=> dTDP-4-oxo-6-deoxy-D-glucose. dTDP-glucose <=> dTDP-4-oxo-6-deoxy-D-glucose + H2O (R06513, EC 4.2.1.46). Catalysed by dTDP-glucose 4,6-dehydratase: rfbB (E3U44_08425).
(3) dTDP-4-oxo-6-deoxy-D-glucose <=> dTDP-4-dehydro-beta-L-rhamnose (R06514, EC 5.1.3.13). Catalysed by dTDP-4-dehydrorhamnose 3,5-epimerase: rfbC (E3U44_08435).
(4) dTDP-4-dehydro-beta-L-rhamnose <=> dTDP-L-rhamnose. dTDP-L-rhamnose + NADP+ <=> dTDP-4-dehydro-beta-L-rhamnose + NADPH + H+ (R02777, EC 1.1.1.133). Catalysed by dTDP-4-dehydrorhamnose reductase: rfbD (E3U44_08440).

[Lipoic acid biosynthesis, plants and bacteria, octanoyl-ACP => dihydrolipoyl-E2/H (module M00881, complete in this genome)]
(1) Octanoyl-[acp] <=> [Lipoyl-carrier protein E2]-N6-octanoyl-L-lysine. Octanoyl-[acp] + Lipoyl-carrier protein E2 <=> [Lipoyl-carrier protein E2]-N6-octanoyl-L-lysine + Acyl-carrier protein (R12427, EC 2.3.1.181). Catalysed by lipoyl(octanoyl) transferase: lipB (E3U44_01315).
(2) [Lipoyl-carrier protein E2]-N6-octanoyl-L-lysine <=> Enzyme N6-(dihydrolipoyl)lysine. [Lipoyl-carrier protein E2]-N6-octanoyl-L-lysine + [Fe-S] cluster scaffold protein carrying a [4Fe-4S]2+ cluster + 2 S-Adenosyl-L-methionine + 2 Reduced [2Fe-2S] ferredoxin + 8 H+ <=> Enzyme N6-(dihydrolipoyl)lysine + [Fe-S] cluster scaffold protein + 2 Hydrogen sulfide + 4 Fe2+ + 2 L-Methionine + 2 5'-Deoxyadenosine + 2 Oxidized [2Fe-2S] ferredoxin (R12423, EC 2.8.1.8). Catalysed by lipoyl synthase: lipA (E3U44_01310).
(3) From the substrate of step 1: Octanoyl-[acp] <=> [Glycine cleavage system H]-N6-octanoyl-L-lysine. Octanoyl-[acp] + Glycine cleavage system H <=> [Glycine cleavage system H]-N6-octanoyl-L-lysine + Acyl-carrier protein (R12428, EC 2.3.1.181). Catalysed by lipoyl(octanoyl) transferase: lipB.
(4) [Glycine cleavage system H]-N6-octanoyl-L-lysine <=> Dihydrolipoylprotein. [Glycine cleavage system H]-N6-octanoyl-L-lysine + [Fe-S] cluster scaffold protein carrying a [4Fe-4S]2+ cluster + 2 S-Adenosyl-L-methionine + 2 Reduced [2Fe-2S] ferredoxin + 8 H+ <=> Dihydrolipoylprotein + [Fe-S] cluster scaffold protein + 2 Hydrogen sulfide + 4 Fe2+ + 2 L-Methionine + 2 5'-Deoxyadenosine + 2 Oxidized [2Fe-2S] ferredoxin (R12424, EC 2.8.1.8). Catalysed by lipoyl synthase: lipA.

[Serine biosynthesis, glycerate-3P => serine (module M00020, complete in this genome)]
(1) 3-Phospho-D-glycerate <=> 3-Phosphonooxypyruvate. 3-Phospho-D-glycerate + NAD+ <=> 3-Phosphonooxypyruvate + NADH + H+ (R01513, EC 1.1.1.95). Catalysed by D-3-phosphoglycerate dehydrogenase / 2-oxoglutarate reductase: E3U44_10280.
(2) 3-Phosphonooxypyruvate <=> O-Phospho-L-serine. O-Phospho-L-serine + 2-Oxoglutarate <=> 3-Phosphonooxypyruvate + L-Glutamate (R04173, EC 2.6.1.52). Catalysed by phosphoserine aminotransferase: serC (E3U44_10275).
(3) O-Phospho-L-serine <=> L-Serine. O-Phospho-L-serine + H2O <=> L-Serine + Orthophosphate (R00582, EC 3.1.3.3). Catalysed by phosphoserine phosphatase: serB (E3U44_00925).

[Proline biosynthesis, glutamate => proline (module M00015, complete in this genome)]
(1) L-Glutamate <=> L-Glutamyl 5-phosphate. ATP + L-Glutamate <=> ADP + L-Glutamyl 5-phosphate (R00239, EC 2.7.2.11). Catalysed by glutamate 5-kinase: E3U44_03730.
(2) L-Glutamyl 5-phosphate <=> L-Glutamate 5-semialdehyde. L-Glutamate 5-semialdehyde + Orthophosphate + NADP+ <=> L-Glutamyl 5-phosphate + NADPH + H+ (R03313, EC 1.2.1.41). Catalysed by glutamate-5-semialdehyde dehydrogenase: E3U44_01505.
(3) L-Glutamate 5-semialdehyde <=> (S)-1-Pyrroline-5-carboxylate. L-Glutamate 5-semialdehyde <=> (S)-1-Pyrroline-5-carboxylate + H2O (R03314). Non-enzymatic.
(4) (S)-1-Pyrroline-5-carboxylate <=> L-Proline. L-Proline + NADP+ <=> (S)-1-Pyrroline-5-carboxylate + NADPH + H+ (R01251, EC 1.5.1.2). Catalysed by pyrroline-5-carboxylate reductase: E3U44_03350.

[UDP-Glc biosynthesis, Glc => UDP-Glc (module M00549, complete in this genome)]
(1) alpha-D-Glucose <=> alpha-D-Glucose 6-phosphate. Reaction R01786 (E3U44_13185), as in step 1 of module M00001.
(2) alpha-D-Glucose 6-phosphate <=> D-Glucose 1-phosphate. D-Glucose 1-phosphate <=> alpha-D-Glucose 6-phosphate (R00959, EC 5.4.2.2). Catalysed by phosphoglucomutase: E3U44_14630; phosphomannomutase / phosphoglucomutase: E3U44_03390.
(3) D-Glucose 1-phosphate <=> UDP-glucose. UTP + D-Glucose 1-phosphate <=> Diphosphate + UDP-glucose (R00289, EC 2.7.7.9). Catalysed by UTP--glucose-1-phosphate uridylyltransferase: galU (E3U44_09390).

[Phosphatidylcholine (PC) biosynthesis, PE => PC (module M00091, complete in this genome)]
(1) Phosphatidylethanolamine <=> Phosphatidyl-N-methylethanolamine. S-Adenosyl-L-methionine + Phosphatidylethanolamine <=> S-Adenosyl-L-homocysteine + Phosphatidyl-N-methylethanolamine (R02056, EC 2.1.1.17). Catalysed by phosphatidylethanolamine/phosphatidyl-N-methylethanolamine N-methyltransferase: E3U44_17640.
(2) Phosphatidyl-N-methylethanolamine <=> Phosphatidyl-N-dimethylethanolamine. S-Adenosyl-L-methionine + Phosphatidyl-N-methylethanolamine <=> S-Adenosyl-L-homocysteine + Phosphatidyl-N-dimethylethanolamine (R03424, EC 2.1.1.71). Catalysed by phosphatidylethanolamine/phosphatidyl-N-methylethanolamine N-methyltransferase: E3U44_17640.
(3) Phosphatidyl-N-dimethylethanolamine <=> Phosphatidylcholine. S-Adenosyl-L-methionine + Phosphatidyl-N-dimethylethanolamine <=> S-Adenosyl-L-homocysteine + Phosphatidylcholine (R01320, EC 2.1.1.71). Catalysed by phosphatidylethanolamine/phosphatidyl-N-methylethanolamine N-methyltransferase: E3U44_17640.

[Phosphatidylethanolamine (PE) biosynthesis, PA => PS => PE (module M00093, complete in this genome)]
(1) Phosphatidate <=> CDP-diacylglycerol. CTP + Phosphatidate <=> Diphosphate + CDP-diacylglycerol (R01799, EC 2.7.7.41). Catalysed by phosphatidate cytidylyltransferase: E3U44_09530.
(2) CDP-diacylglycerol <=> Phosphatidylserine. CDP-diacylglycerol + L-Serine <=> CMP + Phosphatidylserine (R01800, EC 2.7.8.8). Catalysed by CDP-diacylglycerol---serine O-phosphatidyltransferase: pssA (E3U44_00995), pssA (E3U44_17275).
(3) Phosphatidylserine <=> Phosphatidylethanolamine. Phosphatidylserine <=> Phosphatidylethanolamine + CO2 (R02055, EC 4.1.1.65). Catalysed by phosphatidylserine decarboxylase: psd (E3U44_06410).

[Arginine biosynthesis, ornithine => arginine (module M00844, complete in this genome)]
(1) Carbamoyl phosphate + L-Ornithine <=> L-Citrulline. Carbamoyl phosphate + L-Ornithine <=> Orthophosphate + L-Citrulline (R01398, EC 2.1.3.3). Catalysed by ornithine carbamoyltransferase: argF (E3U44_08660).
(2) L-Citrulline + L-Aspartate <=> N-(L-Arginino)succinate. ATP + L-Citrulline + L-Aspartate <=> AMP + Diphosphate + N-(L-Arginino)succinate (R01954, EC 6.3.4.5). Catalysed by argininosuccinate synthase: E3U44_11235.
(3) N-(L-Arginino)succinate <=> L-Arginine + Fumarate. N-(L-Arginino)succinate <=> Fumarate + L-Arginine (R01086, EC 4.3.2.1). Catalysed by argininosuccinate lyase: argH (E3U44_04230).

[GDP-Man biosynthesis, Fru-6P => GDP-Man (module M01000, complete in this genome)]
(1) D-Fructose 6-phosphate <=> D-Mannose 6-phosphate. D-Mannose 6-phosphate <=> D-Fructose 6-phosphate (R00772, EC 5.3.1.8). Catalysed by mannose-1-phosphate guanylyltransferase / mannose-6-phosphate isomerase: E3U44_00820.
(2) D-Mannose 6-phosphate <=> D-Mannose 1-phosphate (R01818, EC 5.4.2.8). Catalysed by phosphomannomutase / phosphoglucomutase: E3U44_03390.
(3) D-Mannose 1-phosphate <=> GDP-mannose. GTP + D-Mannose 1-phosphate <=> Diphosphate + GDP-mannose (R00885, EC 2.7.7.13). Catalysed by mannose-1-phosphate guanylyltransferase / mannose-6-phosphate isomerase: E3U44_00820.

[Cysteine biosynthesis, serine => cysteine (module M00021, complete in this genome)]
(1) L-Serine <=> O-Acetyl-L-serine. L-Serine + Acetyl-CoA <=> O-Acetyl-L-serine + CoA (R00586, EC 2.3.1.30). Catalysed by serine O-acetyltransferase: cysE (E3U44_13045).
(2) O-Acetyl-L-serine + Hydrogen sulfide <=> L-Cysteine. O-Acetyl-L-serine + Hydrogen sulfide <=> L-Cysteine + Acetate (R00897, EC 2.5.1.47). Catalysed by cysteine synthase: E3U44_06790.

[Glutathione biosynthesis, glutamate => glutathione (module M00118, complete in this genome)]
(1) L-Glutamate <=> gamma-L-Glutamyl-L-cysteine. ATP + L-Glutamate + L-Cysteine <=> ADP + Orthophosphate + gamma-L-Glutamyl-L-cysteine (R00894, EC 6.3.2.2). Catalysed by glutamate---cysteine ligase: E3U44_14085; glutamate---cysteine ligase / carboxylate-amine ligase: E3U44_16420.
(2) gamma-L-Glutamyl-L-cysteine <=> Glutathione. ATP + gamma-L-Glutamyl-L-cysteine + Glycine <=> ADP + Orthophosphate + Glutathione (R00497, EC 6.3.2.3). Catalysed by glutathione synthase: gshB (E3U44_05585).

[Proline degradation, proline => glutamate (module M00970, complete in this genome)]
(1) L-Proline <=> (S)-1-Pyrroline-5-carboxylate. L-Proline + Quinone <=> (S)-1-Pyrroline-5-carboxylate + Hydroquinone (R01253, EC 1.5.5.2). Catalysed by RHH-type transcriptional regulator, proline utilization regulon repressor / proline dehydrogenase / delta 1-pyrroline-5-carboxylate dehydrogenase: putA (E3U44_16075).
(2) (S)-1-Pyrroline-5-carboxylate <=> L-Glutamate 5-semialdehyde. L-Glutamate 5-semialdehyde <=> (S)-1-Pyrroline-5-carboxylate + H2O (R03314). Non-enzymatic.
(3) L-Glutamate 5-semialdehyde <=> L-Glutamate. L-Glutamate 5-semialdehyde + NADP+ + H2O <=> L-Glutamate + NADPH + H+ (R13148, EC 1.2.1.88). Catalysed by RHH-type transcriptional regulator, proline utilization regulon repressor / proline dehydrogenase / delta 1-pyrroline-5-carboxylate dehydrogenase: putA.

[GDP-L-Fuc biosynthesis, GDP-Man => GDP-L-Fuc (module M01016, complete in this genome)]
(1) GDP-mannose <=> GDP-4-dehydro-6-deoxy-D-mannose. GDP-mannose <=> GDP-4-dehydro-6-deoxy-D-mannose + H2O (R00888, EC 4.2.1.47). Catalysed by GDPmannose 4,6-dehydratase: gmd (E3U44_16600).
(2) GDP-4-dehydro-6-deoxy-D-mannose <=> GDP-L-fucose. GDP-L-fucose + NADP+ <=> GDP-4-dehydro-6-deoxy-D-mannose + NADPH + H+ (R05692, EC 1.1.1.271). Catalysed by GDP-L-fucose synthase: E3U44_16595.

[UDP-GlcA/GalA biosynthesis, UDP-Glc => UDP-GlcA => UDP-GalA (module M00999, complete in this genome)]
(1) UDP-glucose <=> UDP-glucuronate. UDP-glucose + H2O + 2 NAD+ <=> UDP-glucuronate + 2 NADH + 2 H+ (R00286, EC 1.1.1.22). Catalysed by UDPglucose 6-dehydrogenase: E3U44_07895.
(2) UDP-glucuronate <=> UDP-D-galacturonate (R01385, EC 5.1.3.6). Catalysed by UDP-glucuronate 4-epimerase: E3U44_01380.

[Reductive pentose phosphate cycle (Calvin cycle) (module M00165, partly present)]
(1) CO2 + D-Ribulose 1,5-bisphosphate <=> 3-Phospho-D-glycerate. D-Ribulose 1,5-bisphosphate + CO2 + H2O <=> 2 3-Phospho-D-glycerate (R00024, EC 4.1.1.39). Catalysed by ribulose-bisphosphate carboxylase small chain: E3U44_06985.
(2) 3-Phospho-D-glycerate <=> 3-Phospho-D-glyceroyl phosphate. Reaction R01512 (E3U44_06970), as in step 7 of module M00001.
(3) 3-Phospho-D-glyceroyl phosphate <=> D-Glyceraldehyde 3-phosphate. Reaction R01061 (gap), as in step 6 of module M00001.
(4) D-Glyceraldehyde 3-phosphate <=> Glycerone phosphate. Reaction R01015 (E3U44_02940), as in step 5 of module M00001.
(5) D-Glyceraldehyde 3-phosphate + Glycerone phosphate <=> D-Fructose 1,6-bisphosphate. Reaction R01068 (E3U44_06980, E3U44_12535, E3U44_16535), as in step 4 of module M00001.
(6) D-Fructose 1,6-bisphosphate <=> D-Fructose 6-phosphate. D-Fructose 1,6-bisphosphate + H2O <=> D-Fructose 6-phosphate + Orthophosphate (R00762, EC 3.1.3.11). Catalysed by fructose-1,6-bisphosphatase I: E3U44_04055.
(7) D-Fructose 6-phosphate + D-Glyceraldehyde 3-phosphate <=> D-Erythrose 4-phosphate + D-Xylulose 5-phosphate. Reaction R01067 (tkt, E3U44_15140), as in step 8 of module M00004.
(8) D-Erythrose 4-phosphate + Glycerone phosphate <=> Sedoheptulose 1,7-bisphosphate. Sedoheptulose 1,7-bisphosphate <=> Glycerone phosphate + D-Erythrose 4-phosphate (R01829, EC 4.1.2.13). Catalysed by fructose-bisphosphate aldolase, class II: E3U44_06980, E3U44_12535; fructose-bisphosphate aldolase, class I: E3U44_16535.
(9) From the product of step 7: D-Erythrose 4-phosphate + D-Fructose 6-phosphate <=> Sedoheptulose 7-phosphate + D-Glyceraldehyde 3-phosphate. Reaction R08575 (tal, E3U44_12780), as in step 7 of module M00004.
(10) From the product of step 8: Sedoheptulose 1,7-bisphosphate <=> Sedoheptulose 7-phosphate. Reaction R01845. No gene is listed for this step.
(11) Sedoheptulose 7-phosphate + D-Glyceraldehyde 3-phosphate <=> D-Ribose 5-phosphate + D-Xylulose 5-phosphate. Reaction R01641 (tkt, E3U44_15140), as in step 6 of module M00004.
(12) D-Ribose 5-phosphate <=> D-Ribulose 5-phosphate. Reaction R01056 (rpiA), as in step 5 of module M00004.
(13) From the product of step 11: D-Xylulose 5-phosphate <=> D-Ribulose 5-phosphate. Reaction R01529 (E3U44_00865), as in step 4 of module M00004.
(14) D-Ribulose 5-phosphate <=> D-Ribulose 1,5-bisphosphate. ATP + D-Ribulose 5-phosphate <=> ADP + D-Ribulose 1,5-bisphosphate (R01523, EC 2.7.1.19). Catalysed by phosphoribulokinase: E3U44_06885.

[Reductive citrate cycle (Arnon-Buchanan cycle) (module M00173, partly present)]
(1) Acetyl-CoA <=> Pyruvate. Reaction R01196 or R10866. No gene is listed for this step.
(2) Pyruvate <=> Phosphoenolpyruvate. ATP + Pyruvate + H2O <=> AMP + Phosphoenolpyruvate + Orthophosphate (R00199, EC 2.7.9.2). Catalysed by pyruvate, water dikinase: ppsA (E3U44_15530).
(3) Phosphoenolpyruvate <=> Oxaloacetate. Orthophosphate + Oxaloacetate <=> H2O + Phosphoenolpyruvate + CO2 (R00345, EC 4.1.1.31). Catalysed by phosphoenolpyruvate carboxylase: E3U44_08410, E3U44_09630.
Alternative to steps 2-3: Pyruvate <=> Oxaloacetate. ATP + Pyruvate + HCO3- <=> ADP + Orthophosphate + Oxaloacetate (R00344, EC 6.4.1.1). Catalysed by pyruvate carboxylase subunit A: E3U44_14635; pyruvate carboxylase subunit B: oadA (E3U44_14640).
(4) Oxaloacetate <=> (S)-Malate. Reaction R00342 (mdh), as in step 10 of module M00009.
(5) (S)-Malate <=> Fumarate. Reaction R01082 (fumC), as in step 9 of module M00009.
(6) Fumarate <=> Succinate. Reaction R02164 (sdhA, E3U44_00750, sdhC, sdhD), as in step 8 of module M00009.
(7) Succinate <=> Succinyl-CoA. Reaction R00405 (sucD, sucC), as in step 7 of module M00009.
(8) Succinyl-CoA <=> 2-Oxoglutarate. Reaction R01197. No gene is listed for this step.
(9) 2-Oxoglutarate <=> Isocitrate. Reaction R00267 (E3U44_09910), as in step 3 of module M00009.
(10) Isocitrate <=> cis-Aconitate. Reaction R01900 (E3U44_15870, acnB), as in step 2 of module M00009.
(11) cis-Aconitate <=> Citrate. Reaction R01325 (E3U44_15870, acnB), as in step 2 of module M00009.
(12) Citrate <=> (3S)-Citryl-CoA. Reaction R01322. No gene is listed for this step.
(13) (3S)-Citryl-CoA <=> Oxaloacetate + Acetyl-CoA. Reaction R00354. No gene is listed for this step.

[Photorespiration (module M00532, partly present)]
(1) D-Ribulose 1,5-bisphosphate <=> 2-Phosphoglycolate + 3-Phospho-D-glycerate. D-Ribulose 1,5-bisphosphate + Oxygen <=> 3-Phospho-D-glycerate + 2-Phosphoglycolate (R03140, EC 4.1.1.39). Catalysed by ribulose-bisphosphate carboxylase small chain: E3U44_06985.
(2) 2-Phosphoglycolate <=> Glycolate. 2-Phosphoglycolate + H2O <=> Glycolate + Orthophosphate (R01334, EC 3.1.3.18). Catalysed by phosphoglycolate phosphatase: E3U44_00870, E3U44_10305.
(3) Glycolate + Oxygen <=> Glyoxylate + Hydrogen peroxide (R00475, EC 1.1.3.15). Catalysed by glycolate dehydrogenase FAD-linked subunit: E3U44_11120; glycolate dehydrogenase FAD-binding subunit: glcE (E3U44_10475); glycolate dehydrogenase iron-sulfur subunit: glcF (E3U44_10460), E3U44_18960.
(4) Hydrogen peroxide => Oxygen. 2 Hydrogen peroxide <=> Oxygen + 2 H2O (R00009, EC 1.11.1.6). Catalysed by catalase: E3U44_18575.
(5) From the product of step 3: Glyoxylate + L-Glutamate <=> 2-Oxoglutarate + Glycine. Glycine + 2-Oxoglutarate <=> Glyoxylate + L-Glutamate (R00372, EC 2.6.1.44). Catalysed by alanine-glyoxylate transaminase / serine-glyoxylate transaminase / serine-pyruvate transaminase: E3U44_11130.
Alternative to step 5: Glyoxylate <=> Glycine. L-Alanine + Glyoxylate <=> Pyruvate + Glycine (R00369, EC 2.6.1.44). Catalysed by alanine-glyoxylate transaminase / serine-glyoxylate transaminase / serine-pyruvate transaminase: E3U44_11130.
(6) Glycine <=> L-Serine. 5,10-Methylenetetrahydrofolate + Glycine + H2O <=> Tetrahydrofolate + L-Serine (R00945, EC 2.1.2.1). Catalysed by glycine hydroxymethyltransferase: E3U44_11340.
(7) L-Serine + Glyoxylate <=> Hydroxypyruvate + Glycine (R00588, EC 2.6.1.45). Catalysed by alanine-glyoxylate transaminase / serine-glyoxylate transaminase / serine-pyruvate transaminase: E3U44_11130.
(8) Hydroxypyruvate <=> D-Glycerate. D-Glycerate + NAD+ <=> Hydroxypyruvate + NADH + H+ (R01388, EC 1.1.1.29). Catalysed by glycerate dehydrogenase: E3U44_11310.
(9) D-Glycerate <=> 3-Phospho-D-glycerate. ATP + D-Glycerate <=> ADP + 3-Phospho-D-glycerate (R01514, EC 2.7.1.31). Catalysed by D-glycerate 3-kinase: E3U44_11125.
(10) From the product of step 7: Glycine <=> Ammonia. Reaction R01221 (E3U44_17695, E3U44_02830, lpdA, E3U44_11230, gcvT, gcvH), as in step 4 of module M00621.

[Methionine salvage pathway (module M00034, partly present)]
(1) L-Methionine <=> S-Adenosyl-L-methionine. Orthophosphate + Diphosphate + S-Adenosyl-L-methionine <=> ATP + L-Methionine + H2O (R00177, EC 2.5.1.6). Catalysed by S-adenosylmethionine synthetase: E3U44_01585, E3U44_16290.
(2) S-Adenosyl-L-methionine <=> S-Adenosylmethioninamine. S-Adenosyl-L-methionine + H+ <=> S-Adenosylmethioninamine + CO2 (R00178, EC 4.1.1.50). Catalysed by S-adenosylmethionine decarboxylase: speD (E3U44_18890).
(3) S-Adenosylmethioninamine <=> 5'-Methylthioadenosine. S-Adenosylmethioninamine + Putrescine <=> 5'-Methylthioadenosine + Spermidine (R01920, EC 2.5.1.16). Catalysed by spermidine synthase: speE (E3U44_07355).
(4) 5'-Methylthioadenosine <=> 5-Methylthio-D-ribose. 5'-Methylthioadenosine + H2O <=> Adenine + 5-Methylthio-D-ribose (R01401, EC 3.2.2.9). Catalysed by adenosylhomocysteine nucleosidase: E3U44_16815.
(5) 5-Methylthio-D-ribose <=> S-Methyl-5-thio-D-ribose 1-phosphate. Reaction R04143. No gene is listed for this step.
